SRR9220580.asm1 (Gibbons-Lab/2021_microbiome_course_data): Metabolite Repair
Organism: an organism or community that the file does not name
8 reactions and 2 genes.
The model file names no subsystems; reactions are grouped by the subsystem or pathway that their identifiers have in BiGG, VMH, KEGG or MetaCyc, so a group may be only a fragment of its pathway.

1. NADH hydratase (NADHHR)
   H2O + Nicotinamide adenine dinucleotide - reduced => (R)-NADHX  (cytosol)
   Genes: k141_718_76 (can also be spontaneous)

2. NADHX epimerase (NADHXE)
   Adenosine 5'-(3-{5-[(2S)-5-carbamoyl-2-hydroxy-3,4-dihydropyridin-1-yl]-5-deoxy-?-D-ribofuranosyl} dihydrogen diphosphate) <=> (R)-NADHX  (cytosol)
   Genes: k141_372_122

3. NADH hydratase (NADHHS)
   H2O + Nicotinamide adenine dinucleotide - reduced => Adenosine 5'-(3-{5-[(2S)-5-carbamoyl-2-hydroxy-3,4-dihydropyridin-1-yl]-5-deoxy-?-D-ribofuranosyl} dihydrogen diphosphate)  (cytosol)
   Genes: k141_718_76 (can also be spontaneous)

4. NADHX dehydratase (NADHXD)
   ADP + Adenosine 5'-(3-{5-[(2S)-5-carbamoyl-2-hydroxy-3,4-dihydropyridin-1-yl]-5-deoxy-?-D-ribofuranosyl} dihydrogen diphosphate) => AMP + H+ + Nicotinamide adenine dinucleotide - reduced + Phosphate  (cytosol)
   Genes: k141_372_122

5. NADPH hydratase (NADPHHR)
   H2O + Nicotinamide adenine dinucleotide phosphate - reduced => (R)-NADPHX  (cytosol)
   Genes: k141_718_76 (can also be spontaneous)

6. NADPHX epimerase (NADPHXE)
   (R)-NADPHX <=> (S)-NADPHX  (cytosol)
   Genes: k141_372_122

7. NADPHX dehydratase (NADPHXD)
   ADP + (S)-NADPHX => AMP + H+ + Nicotinamide adenine dinucleotide phosphate - reduced + Phosphate  (cytosol)
   Genes: k141_372_122

8. NADPH hydratase (NADPHHS)
   H2O + Nicotinamide adenine dinucleotide phosphate - reduced => (S)-NADPHX  (cytosol)
   Genes: k141_718_76 (can also be spontaneous)

Genes: k141_718_76, k141_372_122